Pyrimidine synthesis in Salmonella enterica subsp enterica serovar Agona str 59 F 08
Subsystem of AGORA2 Salmonella enterica subsp enterica serovar Agona str 59 F 08, a genome-scale metabolic model of Salmonella enterica subsp enterica serovar Agona str 59 F 08, version 2.01. It holds 23 reactions and 21 genes.

- 2 ATP + L-glutamine + H2O + Bicarbonate -> 2 ADP + Carbamoyl phosphate + L-glutamate + 2 H+ + phosphate in the cytosol. Carbamoyl-Phosphate Synthase (Glutamine-Hydrolysing) (EC 6.3.5.5), encoded by 1265631.3.1087_4.peg or 1265631.3.1088_1.peg.
- L-aspartate + Carbamoyl phosphate -> N-Carbamoyl-L-aspartate + H+ + phosphate in the cytosol. aspartate carbamoyltransferase (EC 2.1.3.2), encoded by 1265631.3.4106_5.peg.
- (S)-dihydroorotate + H2O <-> N-Carbamoyl-L-aspartate + H+ in the cytosol. Dihydroorotase (EC 3.5.2.3), encoded by 1265631.3.3089_6.peg.
- ATP + L-glutamine + H2O + UTP -> ADP + CTP + L-glutamate + 2 H+ + phosphate in the cytosol. CTP Synthase (Glutamine) (EC 6.3.4.2), encoded by 1265631.3.792_19.peg.
- (S)-dihydroorotate + Ubiquinone-8 -> Orotate + Ubiquinol-8 in the cytosol. dihydoorotic acid dehydrogenase (quinone8) (EC 1.3.5.2), encoded by 1265631.3.2838_12.peg.
- Orotate + 5-Phospho-alpha-D-ribose 1-diphosphate -> Orotidine 5-phosphate + Diphosphate in the cytosol. Orotidine-5-phosphate pyrophosphate phosphoribosyltransferase (EC 2.4.2.10), encoded by 1265631.3.1527_13.peg.
- H+ + Orotidine 5-phosphate -> CO2 + UMP in the cytosol. Orotidine-5-Phosphate Decarboxylase (EC 4.1.1.23), encoded by 1265631.3.2565_14.peg.
- (S)-dihydroorotate + Menaquinone 8 -> Menaquinol 8 + Orotate in the cytosol. dihydroorotic acid (menaquinone-8) (EC 1.3.5.2), encoded by 1265631.3.2838_12.peg.
- ATP + Uridine -> ADP + H+ + UMP in the cytosol. Uridine Kinase (ATP:Uridine) (EC 2.7.1.213, 2.7.1.48), encoded by SA59_RS21425 or WP_000132082.1 or (WP_000806795.1 or SA59_RS10540).
- Cytidine + dCTP -> CMP + dCDP + H+ in the cytosol. cytidine kinase (dCTP:Cytidine) (EC 2.7.1.48), encoded by SA59_RS21425 or (SA59_RS10540 or WP_000806795.1).
- Cytidine + dUTP -> CMP + dUDP + H+ in the cytosol. cytidine kinase (dUTP:Cytidine) (EC 2.7.1.48), encoded by SA59_RS21425 or (WP_000806795.1 or SA59_RS10540).
- Cytidine + dATP -> CMP + dADP + H+ in the cytosol. cytidine kinase (dATP:Cytidine) (EC 2.7.1.48), encoded by SA59_RS21425 or (SA59_RS10540 or WP_000806795.1).
- Cytidine + dGTP -> CMP + dGDP + H+ in the cytosol. cytidine kinase (dGTP:Cytidine) (EC 2.7.1.48), encoded by SA59_RS21425 or (SA59_RS10540 or WP_000806795.1).
- Cytidine + dTTP -> CMP + dTDP + H+ in the cytosol. cytidine kinase (dTTP:Cytidine) (EC 2.7.1.48), encoded by SA59_RS21425 or (WP_000806795.1 or SA59_RS10540).
- GTP + Uridine -> GDP + H+ + UMP in the cytosol. uridine kinase (GTP:Uridine) (EC 2.7.1.48), encoded by SA59_RS21425 or WP_000132082.1 or (WP_000806795.1 or SA59_RS10540).
- ITP(3-) + Uridine -> H+ + IDP(3-) + UMP in the cytosol. uridine kinase (ITP:Uridine) (EC 2.7.1.48), encoded by SA59_RS21425 or WP_000132082.1 or (SA59_RS10540 or WP_000806795.1).
- Uridine + UTP -> H+ + UDP + UMP in the cytosol. uridine kinase (UTP:Uridine) (EC 2.7.1.48), encoded by SA59_RS21425 or (SA59_RS10540 or WP_000806795.1).
- dCTP + Uridine -> dCDP + H+ + UMP in the cytosol. uridine kinase (dCTP:Uridine) (EC 2.7.1.48), encoded by SA59_RS21425 or (SA59_RS10540 or WP_000806795.1).
- dUTP + Uridine -> dUDP + H+ + UMP in the cytosol. uridine kinase (dUTP:Uridine) (EC 2.7.1.48), encoded by SA59_RS21425 or (SA59_RS10540 or WP_000806795.1).
- dATP + Uridine -> dADP + H+ + UMP in the cytosol. uridine kinase (dATP:Uridine) (EC 2.7.1.48), encoded by SA59_RS21425 or (SA59_RS10540 or WP_000806795.1).
- dGTP + Uridine -> dGDP + H+ + UMP in the cytosol. uridine kinase (dGTP:Uridine) (EC 2.7.1.48), encoded by SA59_RS21425 or (SA59_RS10540 or WP_000806795.1).
- dTTP + Uridine -> dTDP + H+ + UMP in the cytosol. uridine kinase (dTTP:Uridine) (EC 2.7.1.48), encoded by SA59_RS21425 or (SA59_RS10540 or WP_000806795.1).
- alpha-D-Ribose 5-phosphate + uracil <-> H2O + Pseudouridine 5-phosphate in the cytosol. yUMP synthetase (EC 4.2.1.70), encoded by (SA59_RS15225 and SA59_RS07580) or (SA59_RS20585 and SA59_RS20895 and SA59_RS24000 and (SA59_RS17535 or WP_000079130.1) and SA59_RS18265 and SA59_RS20335).

Genes: 1265631.3.4106_5.peg, 1265631.3.1087_4.peg, 1265631.3.1088_1.peg, 1265631.3.792_19.peg, 1265631.3.2838_12.peg, 1265631.3.3089_6.peg, 1265631.3.2565_14.peg, 1265631.3.1527_13.peg, SA59_RS21425, WP_000132082.1, WP_000806795.1, SA59_RS10540, SA59_RS15225, SA59_RS07580, SA59_RS20585, SA59_RS20895, SA59_RS24000, SA59_RS17535, WP_000079130.1, SA59_RS18265, SA59_RS20335